One subsystem of Path2Models BMID000000142676, a genome-scale metabolic model of Thermus oshimai JL-2: 3 reactions and 1 gene.
The model assigns no subsystems; reactions are grouped by the KEGG pathway of their KEGG reaction, so a group may be only a fragment of its pathway. Arrows are two-way because the pipeline did not curate directions.

1. L-Valine:2-oxoglutarate aminotransferase, EC 2.6.1.42, 2.6.1.6
   3-methyl-2-oxobutanoate + L-glutamate ⇌ L-valine zwitterion + 2-oxoglutarate  (intracellular)
   Genes: THEOS_RS01210 [Theos_0241]
   KEGG R01214

2. L-Isoleucine:2-oxoglutarate aminotransferase, EC 2.6.1.42, 2.6.1.67
   2-oxoglutarate + L-isoleucine zwitterion ⇌ (S)-3-methyl-2-oxovalerate + L-glutamate  (intracellular)
   Genes: THEOS_RS01210 [Theos_0241]
   KEGG R02199

3. L-Leucine:2-oxoglutarate aminotransferase, EC 2.6.1.42, 2.6.1.6, 2.6.1.67
   4-methyl-2-oxopentanoate + L-glutamate ⇌ L-leucine zwitterion + 2-oxoglutarate  (intracellular)
   Genes: THEOS_RS01210 [Theos_0241]
   KEGG R01090

Subsystem: Glucosinolate biosynthesis